# Biosynthesis of siderophore group nonribosomal peptides - Salmonella enterica subsp. enterica serovar Agona SL483
KEGG pathway sea01053
Organism: Salmonella enterica subsp. enterica serovar Agona SL483 (Prokaryotes > Bacteria > Enterobacteria > Salmonella)
Derived from the reference map by orthology, which does not show that the pathway is active here.
Class: Metabolism > Metabolism of terpenoids and polyketides

[Reactions]
  Chorismate <=> Isochorismate (R01717, EC 5.4.4.2). Catalysed by isochorismate synthase: SeAg_B0634; menaquinone-specific isochorismate synthase: SeAg_B2446.
  Isochorismate => (2S,3S)-2,3-Dihydro-2,3-dihydroxybenzoate. Isochorismate + H2O <=> (2S,3S)-2,3-Dihydro-2,3-dihydroxybenzoate + Pyruvate (R03037, EC 3.3.2.1). Catalysed by bifunctional isochorismate lyase / aryl carrier protein: entB (SeAg_B0636).
  (2S,3S)-2,3-Dihydro-2,3-dihydroxybenzoate => 2,3-Dihydroxybenzoate. (2S,3S)-2,3-Dihydro-2,3-dihydroxybenzoate + NAD+ <=> 2,3-Dihydroxybenzoate + NADH + H+ (R01505, EC 1.3.1.28). Catalysed by 2,3-dihydro-2,3-dihydroxybenzoate dehydrogenase: entA (SeAg_B0637).
  2,3-Dihydroxybenzoate => Enterochelin. 6 ATP + 3 2,3-Dihydroxybenzoate + 3 L-Serine <=> Enterochelin + 6 AMP + 6 Diphosphate (R07644, EC 6.3.2.14). Catalysed by bifunctional isochorismate lyase / aryl carrier protein: entB; enterobactin synthetase component D / holo-[acyl-carrier protein] synthase: SeAg_B0623; 2,3-dihydroxybenzoate---[aryl-carrier protein] ligase: SeAg_B0635; L-serine---[L-seryl-carrier protein] ligase: SeAg_B0627.

[Other genes on the map]
  /: holo-[acyl-carrier protein] synthase [EC:6.3.2.14 2.7.8.7]
  SeAg_B0638: putative esterase YbdB [K24147]
